De Novo Triacylglycerol Biosynthesis TG(16:1(9Z)/20:4(8Z,11Z,14Z,17Z)/24:1(15Z)) (SMP0065741, PW066751)

Organism: Mus musculus
Category: Metabolic

Summary:
A triglyceride (TG, triacylglycerol, TAG, or triacylglyceride) is an ester derived from glycerol and three fatty acids. Triglycerides are the main constituents of body fat in humans and other animals, as well as vegetable fat. They are also present in the blood to enable the bidirectional transference of adipose fat and blood glucose from the liver, and are a major component of human skin oils (Wikipedia). De novo biosynthesis of triglycerides is also known as the phosphatidic acid pathway, and it is mainly associated with the liver and adipose tissue. All membrane-localized enzymes are coloured dark green in the image. First, dihydroxyacetone phosphate (or glycerone phosphate) from glycolysis is used by the cytosolic enzyme glycerol-3-phosphate dehydrogenase [NAD(+)] to synthesize sn-glycerol 3-phosphate. Second, the mitochondrial outer membrane enzyme glycerol-3-phosphate acyltransferase esterifies an acyl-group to the sn-1 position of sn-glycerol 3-phosphate to form 1-acyl-sn-glycerol 3-phosphate (lysophosphatidic acid or LPA). The next three steps are localized to the endoplasmic reticulum membrane. The enzyme 1-acyl-sn-glycerol-3-phosphate acyltransferase converts LPA into phosphatidic acid (1,2-diacyl-sn-glycerol 3-phosphate) by esterifying an acyl-group to the sn-2 position of the glycerol backbone. Next, magnesium-dependent phosphatidate phosphatase catalyzes the conversion of phosphatidic acid into diacylglycerol. Last, the enzyme diacylglycerol O-acyltransferase synthesizes triacylglycerol from diacylglycerol and a fatty acyl-CoA.

Steps:
1. NADH + Dihydroxyacetone phosphate + Hydrogen Ion => NAD + Glycerol 3-phosphate; catalyst: Glycerol-3-phosphate dehydrogenase [NAD(+)], cytoplasmic (Gpd1)
2. Palmitoleyl-CoA + Glycerol 3-phosphate => Coenzyme A + LPA(16:1(9Z)/0:0); catalyst: Glycerol-3-phosphate acyltransferase 1, mitochondrial (Gpam)
3. Transport: LPA(16:1(9Z)/0:0) [Mitochondrial Outer Membrane] => LPA(16:1(9Z)/0:0) [Endoplasmic Reticulum Membrane]
4. LPA(16:1(9Z)/0:0) + Eicosatetraenoyl-CoA => Coenzyme A + PA(16:1(9Z)/20:4(8Z,11Z,14Z,17Z)); catalyst: 1-acyl-sn-glycerol-3-phosphate acyltransferase beta (Agpat2)
5. Water + PA(16:1(9Z)/20:4(8Z,11Z,14Z,17Z)) => DG(16:1(9Z)/20:4(8Z,11Z,14Z,17Z)/0:0) + Phosphate; catalyst: Phosphatidate phosphatase LPIN1 (Lpin1)
6. Nervonoyl-CoA + DG(16:1(9Z)/20:4(8Z,11Z,14Z,17Z)/0:0) => Coenzyme A + TG(16:1(9Z)/20:4(8Z,11Z,14Z,17Z)/24:1(15Z)); catalyst: Diacylglycerol O-acyltransferase 1 (Dgat1)

Linked pathways:
Glycolysis via Dihydroxyacetone phosphate

Proteins:
Diacylglycerol O-acyltransferase 1 (Dgat1, Q9Z2A7); Glycerol-3-phosphate acyltransferase 1, mitochondrial (Gpam, Q61586); Phosphatidate phosphatase LPIN1 (Lpin1, Q91ZP3); 1-acyl-sn-glycerol-3-phosphate acyltransferase beta (Agpat2, Q8K3K7); Glycerol-3-phosphate dehydrogenase [NAD(+)], cytoplasmic (Gpd1, P13707)

Metabolites:
Coenzyme A; DG(16:1(9Z)/20:4(8Z,11Z,14Z,17Z)/0:0); Dihydroxyacetone phosphate; Eicosatetraenoyl-CoA; Glycerol 3-phosphate; Hydrogen Ion; LPA(16:1(9Z)/0:0); NAD; NADH; Nervonoyl-CoA; PA(16:1(9Z)/20:4(8Z,11Z,14Z,17Z)); Palmitoleyl-CoA; Phosphate; TG(16:1(9Z)/20:4(8Z,11Z,14Z,17Z)/24:1(15Z)); Water